RNA polymerase - Methylomonas sp. EFPC3
KEGG pathway meec03020
Organism: Methylomonas sp. EFPC3 (Prokaryotes > Bacteria > other Gammaproteobacteria > Methylomonas)
Projected from a reference pathway through KEGG orthologs, so not all of it need apply to this organism.
Only part of this genome's gene assignments is listed here.
Class: Genetic Information Processing > Transcription

[Genes]
* rpoA (PL263_10855): DNA-directed RNA polymerase subunit alpha [K03040; EC 2.7.7.6]
* rpoB (PL263_11015): DNA-directed RNA polymerase subunit beta [K03043; EC 2.7.7.6]
* rpoC (PL263_11010): DNA-directed RNA polymerase subunit beta' [K03046; EC 2.7.7.6]
* rpoZ (PL263_01945): DNA-directed RNA polymerase subunit omega [K03060; EC 2.7.7.6]
